One subsystem of 1950397.0 (lanl/friendlyNets), a genome-scale metabolic model of Bacteroidales bacterium UBA1219: 15 reactions and 2 genes.
The model file names no subsystems; reactions are grouped by the subsystem or pathway that their identifiers have in BiGG, VMH, KEGG or MetaCyc, so a group may be only a fragment of its pathway.

1. ATP:cob(I)yrinic acid-a,c-diamide Cobeta-adenosyltransferase, EC 2.5.1.17
   Cob(I)yrinate diamide + ATP + H+ => Triphosphate + Adenosyl cobyrinate diamide  (cytosol)
   Genes: MDA3821715.1

2. L-Glutamate:tRNA(Glu) ligase (AMP-forming), EC 6.1.1.17, 6.1.1.24
   tRNA-Glu + ATP + L-Glutamate => L-Glutamyl-tRNA-Glu + PPi + AMP + H+  (cytosol)
   Genes: MDA3822077.1

3. ATP:cobinamide Cobeta-adenosyltransferase, EC 2.5.1.17
   Cobinamide + ATP + H+ => Adenosyl cobinamide + Triphosphate  (cytosol)
   Genes: MDA3821715.1

4. Adenosyl cobinamide kinase, EC 2.7.1.156
   ATP + Adenosyl cobinamide => Adenosyl cobinamide phosphate + ADP + H+  (cytosol)

5. Adenosyl cobinamide phosphate guanyltransferase, EC 2.7.7.62
   GTP + Adenosyl cobinamide phosphate => Adenosylcobinamide-GDP + PPi + H+  (cytosol)

6. Adenosylcobalamin 5'-phosphate synthase, EC 2.7.8.26
   alpha-Ribazole + Adenosylcobinamide-GDP => H+ + GMP + Calomide  (cytosol)

7. ATP:cob(I)alamin Co-beta-adenosyltransferase, EC 2.5.1.17
   ATP + Cbl => Calomide + Triphosphate  (cytosol)
   Genes: MDA3821715.1

8. 5-aminolevulinate hydro-lyase (adding 5-aminolevulinate and cyclizing; porphobilinogen-forming), EC 4.2.1.24
   2 5-Aminolevulinate => 2 H2O + H+ + Porphobilinogen  (cytosol)

9. porphobilinogen:(4-[2-carboxyethyl]-3-[carboxymethyl]pyrrol-2-yl)methyltransferase (hydrolysing), EC 2.5.1.61, 4.3.1.8
   4 Porphobilinogen + H2O => Hydroxymethylbilane + 4 NH3  (cytosol)

10. Hydroxymethylbilane hydro-lyase(cyclizing), EC 4.2.1.75
   Hydroxymethylbilane => UroporphyrinogenIII + H2O  (cytosol)

11. S-Adenosyl-L-methionine:uroporphyrin-III C-methyltransferase, EC 2.1.1.107
   2 S-Adenosyl-L-methionine + UroporphyrinogenIII => 2 S-Adenosyl-homocysteine + H+ + Precorrin 2  (cytosol)

12. S-Adenosyl-L-methionine:uroporphyrin-III C-methyltransferase, EC 1.3.1.76
   Precorrin 2 + NAD => Sirohydrochlorin + NADH + 2 H+  (cytosol)

13. S-Adenosyl-L-methionine:uroporphyrin-III C-methyltransferase, EC 4.99.1.4
   Sirohydrochlorin + Fe2+ => 2 H+ + Siroheme  (cytosol)

14. Nicotinate-nucleotide:dimethylbenzimidazole phospho-D-ribosyltransferase, EC 2.4.2.21
   Nicotinate ribonucleotide + Dimethylbenzimidazole => H+ + Niacin + alpha-Ribazole 5'-phosphate  (cytosol)

15. alpha-ribazole 5-phosphate phosphatase, EC 3.1.3.73
   alpha-Ribazole 5'-phosphate + H2O => alpha-Ribazole + Phosphate  (cytosol)

Genes: MDA3821715.1, MDA3822077.1

Subsystem: Porphyrin and chlorophyll metabolism